phytate degradation II in an organism or community that the file does not name
Subsystem of metaCycRxns (SysBioChalmers/RAVEN), a genome-scale metabolic model of an organism or community that the file does not name. It holds 8 reactions.

1. 6-phytase (RXN-10940), EC 3.1.3.62
   Phytate + H2O => Inositol 1,2,3,5,6-pentakisphosphate + Phosphate

2. RXN-7301, EC 3.1.3.62
   Inositol 1,2,3,5,6-pentakisphosphate + H2O => 1D-myo-inositol (1,2,3,4) tetrakisphosphate + Phosphate

3. RXN-7303, EC 3.1.3.62
   1D-myo-inositol (1,2,3,4) tetrakisphosphate + H2O => 1D-myo-inositol (2,3,4) trisphosphate + Phosphate

4. RXN-7304, EC 3.1.3.62
   1D-myo-inositol (2,3,4) trisphosphate + H2O => 1D-myo-inositol (2,4) bisphosphate + Phosphate

5. RXN-7305, EC 3.1.3.62
   1D-myo-inositol (2,4) bisphosphate + H2O => (1s,2R,3S,4s,5R,6S)-2,3,4,5,6-pentahydroxycyclohexyl phosphate + Phosphate

6. RXN-7302, EC 3.1.3.62
   1D-myo-inositol (1,2,3,4) tetrakisphosphate + H2O => 1D-myo-inositol (1,2,3) trisphosphate + Phosphate

7. RXN-7250, EC 3.1.3.62
   1D-myo-inositol (1,2,3) trisphosphate + H2O => 1D-myo-inositol (1,2) biphosphate + Phosphate

8. RXN-7246, EC 3.1.3.62
   1D-myo-inositol (1,2) biphosphate + H2O => (1s,2R,3S,4s,5R,6S)-2,3,4,5,6-pentahydroxycyclohexyl phosphate + Phosphate